Alanine, aspartate and glutamate metabolism in an organism or community that the file does not name
Subsystem of 2023-04-19_First_EC_model (eljungqvist/eciGEL), a genome-scale metabolic model of an organism or community that the file does not name. It holds 37 reactions and 25 genes.
The model file names no subsystems; reactions are grouped by the subsystem or pathway that their identifiers have in BiGG, VMH, KEGG or MetaCyc, so a group may be only a fragment of its pathway.

1. 2-oxoglutaramate amidohydrolase, EC 3.5.1.3, 3.5.1.111
   H2O + 2-Oxoglutaramate → Ammonia + 2-Oxoglutarate + H+  (cytosol)
   Genes: G_IB49_15035 [IB49_15035]

2. L-glutamate:NADP+ oxidoreductase (transaminating), EC 1.4.1.13
   NADPH + 2-Oxoglutarate + L-Glutamine + H+ → NADP+ + 2 L-Glutamate  (cytosol)
   Genes: G_IB49_17540 [IB49_17540]

3. L-glutamate:NADP+ oxidoreductase (deaminating), EC 1.4.1.3, 1.4.1.4, 1.4.1.13
   H2O + NADP+ + L-Glutamate → NADPH + Ammonia + 2-Oxoglutarate + 2 H+  (cytosol)
   Genes: G_IB49_02960 [IB49_02960]

4. L-glutamate:NADP+ oxidoreductase (deaminating) (reversible), EC 1.4.1.3, 1.4.1.4, 1.4.1.13
   NADPH + Ammonia + 2-Oxoglutarate + 2 H+ → H2O + NADP+ + L-Glutamate  (cytosol)
   Genes: G_IB49_02960 [IB49_02960]

5. L-glutamate:NADP+ oxidoreductase (deaminating), EC 1.4.1.3, 1.4.1.4, 1.4.1.13
   H2O + NADP+ + L-Glutamate → NADPH + Ammonia + 2-Oxoglutarate + 2 H+  (cytosol)
   Genes: G_IB49_17540 [IB49_17540]

6. L-glutamate:NADP+ oxidoreductase (deaminating) (reversible), EC 1.4.1.3, 1.4.1.4, 1.4.1.13
   NADPH + Ammonia + 2-Oxoglutarate + 2 H+ → H2O + NADP+ + L-Glutamate  (cytosol)
   Genes: G_IB49_17540 [IB49_17540]

7. L-Glutamate:ammonia ligase (ADP-forming), EC 6.3.1.2
   ATP + Ammonia + L-Glutamate → ADP + Orthophosphate + L-Glutamine  (cytosol)
   Genes: G_IB49_16875 [IB49_16875]

8. L-glutamine amidohydrolase, EC 1.4.1.13, 1.4.1.14, 1.4.7.1, 3.5.1.2
   H2O + L-Glutamine → Ammonia + L-Glutamate + H+  (cytosol)
   Genes: G_IB49_02950 [IB49_02950]

9. L-Glutamate:ammonia ligase (ADP-forming), EC 6.3.1.2
   ATP + Ammonia + L-Glutamate → ADP + Orthophosphate + L-Glutamine  (cytosol)
   Genes: G_IB49_00155 [IB49_00155]

10. L-glutamine amidohydrolase, EC 1.4.1.13, 1.4.1.14, 1.4.7.1, 3.5.1.2
   H2O + L-Glutamine → Ammonia + L-Glutamate + H+  (cytosol)
   Genes: G_IB49_02335 [IB49_02335]

11. L-Aspartate:2-oxoglutarate aminotransferase (reversible), EC 2.6.1.1
   L-Glutamate + Oxaloacetate → 2-Oxoglutarate + L-Aspartate  (cytosol)
   Genes: G_IB49_02630 [IB49_02630]

12. L-Aspartate:2-oxoglutarate aminotransferase, EC 2.6.1.1
   2-Oxoglutarate + L-Aspartate → L-Glutamate + Oxaloacetate  (cytosol)
   Genes: G_IB49_02630 [IB49_02630]

13. L-Aspartate:2-oxoglutarate aminotransferase (reversible), EC 2.6.1.1
   L-Glutamate + Oxaloacetate → 2-Oxoglutarate + L-Aspartate  (cytosol)
   Genes: G_IB49_06635 [IB49_06635]

14. L-Aspartate:2-oxoglutarate aminotransferase, EC 2.6.1.1
   2-Oxoglutarate + L-Aspartate → L-Glutamate + Oxaloacetate  (cytosol)
   Genes: G_IB49_06635 [IB49_06635]

15. 4-aminobutanoate:2-oxoglutarate aminotransferase (reversible), EC 2.6.1.19
   L-Glutamate + Succinate semialdehyde → 2-Oxoglutarate + 4-Aminobutanoate  (cytosol)
   Genes: G_IB49_11235 [IB49_11235]

16. 4-aminobutanoate:2-oxoglutarate aminotransferase, EC 2.6.1.19
   2-Oxoglutarate + 4-Aminobutanoate → L-Glutamate + Succinate semialdehyde  (cytosol)
   Genes: G_IB49_11235 [IB49_11235]

17. 4-aminobutanoate:2-oxoglutarate aminotransferase (reversible), EC 2.6.1.19
   L-Glutamate + Succinate semialdehyde → 2-Oxoglutarate + 4-Aminobutanoate  (cytosol)
   Genes: G_IB49_17520 [IB49_17520]

18. 4-aminobutanoate:2-oxoglutarate aminotransferase, EC 2.6.1.19
   2-Oxoglutarate + 4-Aminobutanoate → L-Glutamate + Succinate semialdehyde  (cytosol)
   Genes: G_IB49_17520 [IB49_17520]

19. succinate-semialdehyde:NADP+ oxidoreductase, EC 1.2.1.16, 1.2.1.79
   H2O + NADP+ + Succinate semialdehyde → NADPH + Succinate + 2 H+  (cytosol)
   Genes: G_IB49_05715 [IB49_05715]

20. 4-aminobutanoate:pyruvate aminotransferase (reversible), EC 2.6.1.96
   L-Alanine + Succinate semialdehyde → Pyruvate + 4-Aminobutanoate  (cytosol)
   Genes: G_IB49_17520 [IB49_17520]

21. 4-aminobutanoate:pyruvate aminotransferase, EC 2.6.1.96
   Pyruvate + 4-Aminobutanoate → L-Alanine + Succinate semialdehyde  (cytosol)
   Genes: G_IB49_17520 [IB49_17520]

22. L-alanine:NAD+ oxidoreductase (deaminating), EC 1.4.1.1
   H2O + NAD+ + L-Alanine → NADH + Ammonia + Pyruvate + 2 H+  (cytosol)
   Genes: G_IB49_05645 [IB49_05645]

23. L-alanine:NAD+ oxidoreductase (deaminating), EC 1.4.1.1
   H2O + NAD+ + L-Alanine → NADH + Ammonia + Pyruvate + 2 H+  (cytosol)
   Genes: G_IB49_14860 [IB49_14860]

24. L-Aspartic acid:oxygen oxidoreductase (deaminating), EC 1.4.3.2, 1.4.3.16
   H2O + Oxygen + L-Aspartate → Ammonia + Hydrogen peroxide + Oxaloacetate + H+  (cytosol)
   Genes: G_IB49_04865 [IB49_04865]

25. L-aspartate ammonia-lyase (fumarate-forming), EC 4.3.1.1
   L-Aspartate → Ammonia + H+ + Fumarate  (cytosol)
   Genes: G_IB49_11610 [IB49_11610]

26. 2-(Nomega-L-arginino)succinate arginine-lyase (fumarate-forming) (reversible), EC 4.3.2.1
   L-Arginine + Fumarate → N-(L-Arginino)succinate  (cytosol)
   Genes: G_IB49_05665 [IB49_05665]

27. 2-(Nomega-L-arginino)succinate arginine-lyase (fumarate-forming), EC 4.3.2.1
   N-(L-Arginino)succinate → L-Arginine + Fumarate  (cytosol)
   Genes: G_IB49_05665 [IB49_05665]

28. L-aspartate:L-glutamine amido-ligase (AMP-forming), EC 6.3.5.4
   H2O + ATP + L-Aspartate + L-Glutamine → Diphosphate + AMP + L-Glutamate + H+ + L-Asparagine  (cytosol)
   Genes: G_IB49_14815 [IB49_14815]

29. L-asparagine amidohydrolase, EC 3.5.1.1, 3.5.1.38, 3.5.5.4
   H2O + L-Asparagine → Ammonia + L-Aspartate + H+  (cytosol)
   Genes: G_IB49_02950 [IB49_02950]

30. L-Citrulline:L-aspartate ligase (AMP-forming), EC 6.3.4.5
   ATP + L-Aspartate + L-Citrulline → Diphosphate + AMP + H+ + N-(L-Arginino)succinate  (cytosol)
   Genes: G_IB49_05670 [IB49_05670]

31. L-glutamine amidohydrolase, EC 1.4.1.13, 1.4.1.14, 1.4.7.1, 3.5.1.2
   H2O + L-Glutamine → Ammonia + L-Glutamate + H+  (cytosol)
   Genes: G_IB49_16005 [IB49_16005]

32. L-glutamine amidohydrolase, EC 1.4.1.13, 1.4.1.14, 1.4.7.1, 3.5.1.2
   H2O + L-Glutamine → Ammonia + L-Glutamate + H+  (cytosol)
   Genes: G_IB49_16000 [IB49_16000]

33. L-glutamine amidohydrolase, EC 1.4.1.13, 1.4.1.14, 1.4.7.1, 3.5.1.2
   H2O + L-Glutamine → Ammonia + L-Glutamate + H+  (cytosol)
   Genes: G_IB49_11725 [IB49_11725]

34. L-glutamine amidohydrolase, EC 1.4.1.13, 1.4.1.14, 1.4.7.1, 3.5.1.2
   H2O + L-Glutamine → Ammonia + L-Glutamate + H+  (cytosol)
   Genes: G_IB49_14300 [IB49_14300]

35. L-glutamine:D-fructose-6-phosphate isomerase (deaminating);, EC 2.6.1.16
   L-Glutamine + D-Fructose 6-phosphate → L-Glutamate + H+ + D-Glucosamine 6-phosphate  (cytosol)
   Genes: G_IB49_11120 [IB49_11120]

36. 2-oxosuccinamate amidohydrolase, EC 3.5.1.3
   H2O + 2-Oxosuccinamate → Ammonia + Oxaloacetate + H+  (cytosol)
   Genes: G_IB49_15035 [IB49_15035]

37. (S)-1-pyrroline-5-carboxylate:NADP+ oxidoreductase, EC 1.2.1.88
   2 H2O + NADP+ + (S)-1-Pyrroline-5-carboxylate → NADPH + L-Glutamate + H+  (cytosol)
   Genes: G_IB49_11230 [IB49_11230]

Genes: G_IB49_17540, G_IB49_02960, G_IB49_16875, G_IB49_00155, G_IB49_02950, G_IB49_02335, G_IB49_16005, G_IB49_16000, G_IB49_11725, G_IB49_14300, G_IB49_15035, G_IB49_02630, G_IB49_06635, G_IB49_04865, G_IB49_05645, G_IB49_14860, G_IB49_11610, G_IB49_14815, G_IB49_11230, G_IB49_05715, G_IB49_11120, G_IB49_05665, G_IB49_11235, G_IB49_17520, G_IB49_05670